One subsystem of 1249650.3 (emmamglass/PATHGENN), a genome-scale metabolic model of Ehrlichia chaffeensis str. West Paces: 13 reactions and 2 genes.
The model file names no subsystems; reactions are grouped by the subsystem or pathway that their identifiers have in BiGG, VMH, KEGG or MetaCyc, so a group may be only a fragment of its pathway.
Identifiers like dex:HWD60_13890 are KEGG genes, often of other species, which seem to stand in for this genome's matching genes.

reaction | equation | compartment | EC | gene rule | PMID
(3S)-3-Hydroxyacyl-CoA hydro-lyase | (S)-3-Hydroxyacyl-CoA <-> trans-2-Enoyl-CoA + H2O | cytosol | 4.2.1.-, 4.2.1.134, 4.2.1.17 | dex:HWD60_13890 | -
3-Hydroxyacyl-Coa Dehydrogenase (C16:0) | 3-Oxopalmitoyl-CoA + NADH + H+ <-> NAD + (S)-3-Hydroxyhexadecanoyl-CoA | cytosol | 1.1.1.211, 1.1.1.35 | ech:ECH_0585 | -
Enoyl-Coa Hydratase (C16:0) | (S)-3-Hydroxyhexadecanoyl-CoA <-> (2E)-Hexadecenoyl-CoA + H2O | cytosol | 4.2.1.17, 4.2.1.74 | dex:HWD60_13890 | -
3-Hydroxyacyl-Coa Dehydrogenase (C8:0) | 3-Oxooctanoyl-CoA + NADH + H+ <-> NAD + (S)-Hydroxyoctanoyl-CoA | cytosol | 1.1.1.211, 1.1.1.35 | ech:ECH_0585 | -
Enoyl-Coa Hydratase (C8:0) | (S)-Hydroxyoctanoyl-CoA <-> (2E)-Octenoyl-CoA + H2O | cytosol | 4.2.1.17, 4.2.1.74 | dex:HWD60_13890 | -
3-Hydroxyacyl-Coa Dehydrogenase (C10:0) | 3-Oxodecanoyl-CoA + NADH + H+ <-> NAD + (S)-Hydroxydecanoyl-CoA | cytosol | 1.1.1.211, 1.1.1.35 | ech:ECH_0585 | -
Enoyl-Coa Hydratase (C10:0) | (S)-Hydroxydecanoyl-CoA <-> (2E)-Decenoyl-CoA + H2O | cytosol | 4.2.1.17, 4.2.1.74 | dex:HWD60_13890 | -
3-Hydroxyacyl-Coa Dehydrogenase (C12:0) | 3-Oxododecanoyl-CoA + NADH + H+ <-> NAD + (S)-3-Hydroxydodecanoyl-CoA | cytosol | 1.1.1.211, 1.1.1.35 | ech:ECH_0585 | -
Enoyl-Coa Hydratase (C12:0) | (S)-3-Hydroxydodecanoyl-CoA <-> (2E)-Dodecenoyl-CoA + H2O | cytosol | 4.2.1.17, 4.2.1.74 | dex:HWD60_13890 | -
3-Hydroxyacyl-Coa Dehydrogenase (C6:0) | 3-Oxohexanoyl-CoA + NADH + H+ <-> NAD + (S)-Hydroxyhexanoyl-CoA | cytosol | 1.1.1.211, 1.1.1.35 | ech:ECH_0585 | -
Enoyl-Coa Hydratase (C6:0) | (S)-Hydroxyhexanoyl-CoA <-> (2E)-Hexenoyl-CoA + H2O | cytosol | 4.2.1.-, 4.2.1.17, 4.2.1.74 | dex:HWD60_13890 | -
3-Hydroxyacyl-Coa Dehydrogenase (C14:0) | 3-Oxotetradecanoyl-CoA + NADH + H+ <-> NAD + (S)-3-Hydroxytetradecanoyl-CoA | cytosol | 1.1.1.211, 1.1.1.35 | ech:ECH_0585 | -
Enoyl-Coa Hydratase (C14:0) | (S)-3-Hydroxytetradecanoyl-CoA <-> (2E)-Tetradecenoyl-CoA + H2O | cytosol | 4.2.1.17, 4.2.1.74 | dex:HWD60_13890 | -

Genes: dex:HWD60_13890, ech:ECH_0585

Subsystem: Fatty acid elongation